Path2Models BMID000000140666: Stilbenoid, diarylheptanoid and gingerol biosynthesis
Organism: Kribbella flavida (strain DSM 17836 / JCM 10339 / NBRC 14399)
2 reactions and 3 genes.
The model assigns no subsystems; reactions are grouped by the KEGG pathway of their KEGG reaction, so a group may be only a fragment of its pathway. Arrows are two-way because the pipeline did not curate directions.

- H(+) + S-adenosyl-L-homocysteine + feruloyl-CoA <-> S-adenosyl-L-methionine + caffeoyl-CoA in the intracellular. S-Adenosyl-L-methionine:caffeoyl-CoA 3-O-methyltransferase (EC 2.1.1.104), encoded by Kfla_2654 or MetaCyc_GI0F_2682_MONOMER.
- piceatannol <-> trans-resveratrol in the intracellular. R04257 (EC 1.14.-.-), encoded by Kfla_5546.

Genes: Kfla_2654, MetaCyc_GI0F_2682_MONOMER, Kfla_5546